Fatty Acid Metabolism in an organism or community that the file does not name
Subsystem of SRR9206270.asm1 (Gibbons-Lab/2021_microbiome_course_data), a genome-scale metabolic model of an organism or community that the file does not name. It holds 59 reactions and 12 genes.
The model file names no subsystems; reactions are grouped by the subsystem or pathway that their identifiers have in BiGG, VMH, KEGG or MetaCyc, so a group may be only a fragment of its pathway.

1. 3 hydroxyacyl CoA dehydratase  3 hydroxynonanoyl CoA
   H2O + Nona 2 enoyl CoA ⇌ 3 Hydroxynonanoyl CoA  (cytosol)
   Genes: k141_105_22

2. 3 hydroxyacyl CoA dehydrogenase  3 oxononaryl CoA
   3 Hydroxynonanoyl CoA + NAD+ → 3 Oxononanoyl CoA + H+ + NADH  (cytosol)
   Genes: k141_22_268

3. 3 hydroxyacyl CoA dehydratase  3 hydroxy 6 acetylthiohexanoyl CoA
   6 acetylthiohex 2 enoyl CoA + H2O ⇌ 3 Hydroxy 6 acetylthiohexanoyl CoA  (cytosol)
   Genes: k141_105_22

4. 3 hydroxyacyl CoA dehydrogenase  3 oxo 6acetylthiohexanoyl CoA
   3 Hydroxy 6 acetylthiohexanoyl CoA + NAD+ → 3 Oxo 6 acetylthiohexanoyl CoA + H+ + NADH  (cytosol)
   Genes: k141_22_268

5. 3 hydroxyacyl CoA dehydratase  3 hydroxy  11Z  octadecenyl CoA
   3 hydroxy 11Z octadecenyl CoA ⇌ H2O + Trans cis octadeca 2 11 dienoyl CoA  (cytosol)
   Genes: k141_105_22

6. Acyl CoA dehydrogenase  vaccenyl CoA
   FAD + Vaccenyl coenzyme A ⇌ FADH2 + Trans cis octadeca 2 11 dienoyl CoA  (cytosol)

7. 3 hydroxyacyl CoA dehydratase  3 hydroxy  7Z  tetradecenyl CoA
   S 3 hydroxy 7Z tetradecenyl CoA ⇌ H2O + Trans cis tetradeca 2 7 dienoyl CoA  (cytosol)
   Genes: k141_105_22

8. 3 hydroxyacyl CoA dehydratase  3 hydroxy  5Z  dodedecenyl CoA
   S 3 hydroxy 5Z dodedecenyl CoA ⇌ Trans cis dodedeca 2 5 dienoyl CoA + H2O  (cytosol)
   Genes: k141_105_22

9. 3 hydroxyacyl CoA dehydratase  3 hydroxy  5Z  tetradecenyl CoA
   3-hydroxy-(5Z)-dodecenoyl-CoA ⇌ H2O + Trans cis tetradeca 2 5 dienoyl CoA  (cytosol)
   Genes: k141_105_22

10. 3 hydroxyacyl CoA dehydratase  3 hydroxy  5Z 8Z  tetradec dienyl CoA
   S 3 hydroxy 5Z 8Z tetradecedienyl CoA ⇌ H2O + Trans cis cis tetradec 2 5 8 trienoyl CoA  (cytosol)
   Genes: k141_105_22

11. 3 hydroxyacyl CoA dehydratase  3 hydroxy  6Z  dodedecenyl CoA
   S 3 hydroxy 6Z dodedecenyl CoA ⇌ Trans cis dodedec 2 6 dienoyl CoA + H2O  (cytosol)
   Genes: k141_105_22

12. 3 hydroxyacyl CoA dehydratase  3 hydroxy  4Z  decenyl CoA
   3 Hydroxy 4Z decenoyl CoA ⇌ 2 trans 4 cis decadienoyl CoA + H2O  (cytosol)
   Genes: k141_105_22

13. Linoleoyl-CoA hydrolase (18:2(9Z,12Z)), EC 3.1.2.2
   H2O + Linoleic coenzyme A → CoA + H+ + Linoleic acid (all cis C18:2) n-6  (cytosol)
   Rhea 40143, 40144; KEGG R08177; MetaNetX MNXR99136

14. Fatty acid  CoA ligase  tetradecenoate, EC 6.2.1.3
   ATP + CoA + Tetradecenoate (n-C14:1) → AMP + Diphosphate + Tetradecenoyl-CoA (n-C14:1CoA)  (cytosol)
   Genes: k141_104_23 or k141_104_53 or k141_5_47 or k141_85_50
   MetaNetX MNXR99148

15. Fatty acid CoA ligase  octadecenoate transport via vectoral Co A coupling
   ATP [cytosol] + CoA [cytosol] + H+ [periplasm] + Vaccenic acid [periplasm] → AMP [cytosol] + H+ [cytosol] + Diphosphate [cytosol] + Vaccenyl coenzyme A [cytosol]
   Genes: k141_104_23 or k141_14_76

16. Palmitoyl Coenzyme A Hydrolase
   H2O + Vaccenyl coenzyme A → CoA + H+ + Vaccenic acid  (cytosol)

17. Fatty acid  CoA ligase  hexanoate
   ATP + CoA + Hexanoate (n-C6:0) → AMP + Hexanoyl-CoA (n-C6:0CoA) + Diphosphate  (cytosol)
   Genes: k141_104_23

18. Fatty acid  CoA ligase  heptanoate transport via vectoral Co A coupling
   ATP [cytosol] + CoA [cytosol] + H+ [periplasm] + Heptanoate [periplasm] → AMP [cytosol] + H+ [cytosol] + Heptanoyl-COA [cytosol] + Diphosphate [cytosol]
   Genes: k141_104_23 or k141_14_76

19. Acyl CoA dehydrogenase  heptanoyl CoA
   FAD + Heptanoyl-COA + 2 H+ ⇌ FADH2 + Hep 2 enoyl CoA  (cytosol)

20. 3 hydroxyacyl CoA dehydratase  3 hydroxyheptanoyl CoA
   H2O + Hep 2 enoyl CoA ⇌ 3 Hydroxyheptanoyl CoA  (cytosol)
   Genes: k141_105_22

21. 3 hydroxyacyl CoA dehydrogenase   3 oxoheptaryl CoA
   3 Hydroxyheptanoyl CoA + NAD+ → 3 oxoheptanoyl CoA + H+ + NADH  (cytosol)
   Genes: k141_22_268

22. Acetyl CoA C acyltransferase  3 oxoheptaryl CoA
   3 oxoheptanoyl CoA + CoA → Acetyl-CoA + Pentanoyl-CoA  (cytosol)

23. Fatty acid synthase  n C80   lumped reaction, EC 2.3.1.85
   Acetyl-CoA + 8 H+ + 3 Malonyl CoA + 6 NADPH → 3 CO2 + 4 CoA + 2 H2O + 6 NADP+ + Octanoate (n-C8:0)  (cytosol)
   Genes: k141_14_93
   MetaNetX MNXR99416

24. Fatty acid synthase  n C100, EC 2.3.1.85
   3 H+ + Malonyl CoA + 2 NADPH + Octanoate (n-C8:0) → CO2 + CoA + Decanoate (n-C10:0) + H2O + 2 NADP+  (cytosol)
   Genes: k141_14_93
   MetaNetX MNXR99382

25. Fatty acid synthase  n C120, EC 2.3.1.85
   Decanoate (n-C10:0) + 3 H+ + Malonyl CoA + 2 NADPH → CO2 + CoA + Dodecanoate (n-C12:0) + H2O + 2 NADP+  (cytosol)
   Genes: k141_14_93
   MetaNetX MNXR99386

26. Fatty acid synthase  n C140, EC 2.3.1.85
   Dodecanoate (n-C12:0) + 3 H+ + Malonyl CoA + 2 NADPH → CO2 + CoA + H2O + 2 NADP+ + Tetradecanoate (n-C14:0)  (cytosol)
   Genes: k141_14_93 or k141_50_118
   MetaNetX MNXR99390

27. Fatty acid synthase  n C160, EC 2.3.1.85
   3 H+ + Malonyl CoA + 2 NADPH + Tetradecanoate (n-C14:0) → CO2 + CoA + H2O + Hexadecanoate (n-C16:0) + 2 NADP+  (cytosol)
   Genes: k141_14_93
   MetaNetX MNXR99396

28. Fatty acid synthase  n C180, EC 2.3.1.85
   3 H+ + Hexadecanoate (n-C16:0) + Malonyl CoA + 2 NADPH → CO2 + CoA + H2O + 2 NADP+ + Octadecanoate (n-C18:0)  (cytosol)
   Genes: k141_14_93
   MetaNetX MNXR99402

29. Fatty acid oxidation (octadecanoate)
   ATP + 9 CoA + 8 FAD + 8 H2O + 8 NAD+ + Octadecanoate (n-C18:0) → 9 Acetyl-CoA + AMP + 8 FADH2 + 8 H+ + 8 NADH + Diphosphate  (cytosol)
   MetaNetX MNXR99259

30. Fatty acid synthase  n C181
   4 H+ + Hexadecanoate (n-C16:0) + Malonyl CoA + 3 NADPH + O2 → CO2 + CoA + 3 H2O + 3 NADP+ + Octadecenoate (n-C18:1)  (cytosol)
   Genes: k141_14_93
   MetaNetX MNXR99406

31. Fatty acid synthase  n C161
   4 H+ + Malonyl CoA + 3 NADPH + O2 + Tetradecanoate (n-C14:0) → CO2 + CoA + 3 H2O + Hexadecenoate (n-C16:1) + 3 NADP+  (cytosol)
   Genes: k141_14_93
   MetaNetX MNXR99400

32. Long-Chain-Fatty-Acid Coenzyme A Ligase
   ATP + CoA + Dodecanoate (n-C12:0) → AMP + Dodecanoyl-CoA (n-C12:0CoA) + Diphosphate  (cytosol)
   Genes: k141_104_23 or k141_104_53 or k141_5_47 or k141_85_50

33. Fatty acid CoA thioesterase  pentanoate
   H2O + Pentanoyl-CoA → CoA + H+ + Pentanoate  (cytosol)

34. Fatty acid  CoA ligase  pentanoate
   ATP + CoA + Pentanoate → AMP + Diphosphate + Pentanoyl-CoA  (cytosol)
   Genes: k141_104_23

35. Fatty acid CoA thioesterase  heptanoate
   H2O + Heptanoyl-COA → CoA + H+ + Heptanoate  (cytosol)

36. Acyl-CoA synthetase (7:0)
   ATP + CoA + Heptanoate → AMP + Heptanoyl-COA + Diphosphate  (cytosol)
   Genes: k141_104_23 or k141_85_50

37. Fatty acid  CoA ligase  Phenyl decanoate transport via vectoral Co A coupling
   ATP [cytosol] + CoA [cytosol] + H+ [periplasm] + 10 Phenyldecanoic acid [periplasm] → AMP [cytosol] + H+ [cytosol] + Phenyl Decanoyl CoA Phe C100CoA [cytosol] + Diphosphate [cytosol]
   Genes: k141_104_23 or k141_14_76

38. Acyl CoA dehydrogenase  Phenyldecanoyl CoA
   FAD + Phenyl Decanoyl CoA Phe C100CoA + 2 H+ ⇌ FADH2 + Phenyl deca 2 enoyl CoA  (cytosol)
   Genes: k141_19_57

39. Fatty acid  CoA ligase  Phenyl pentanoate transport via vectoral Co A coupling
   ATP [cytosol] + CoA [cytosol] + H+ [periplasm] + 5 phenylvaleric acid [periplasm] → AMP [cytosol] + H+ [cytosol] + Diphosphate [cytosol] + Phenyl Pentanoyl CoA Phe C50CoA [cytosol]
   Genes: k141_104_23 or k141_14_76

40. Acyl CoA dehydrogenase  Phenylpentanoyl CoA
   FAD + Phenyl Pentanoyl CoA Phe C50CoA + 2 H+ ⇌ FADH2 + Phenyl pent 2 enoyl CoA  (cytosol)
   Genes: k141_19_57

41. Fatty acid  CoA ligase  Phenyl hexanoate transport via vectoral Co A coupling
   ATP [cytosol] + CoA [cytosol] + H+ [periplasm] + 6 Phenylhexanoic acid [periplasm] → AMP [cytosol] + H+ [cytosol] + Phenyl Hexanoyl CoA Phe C160CoA [cytosol] + Diphosphate [cytosol]
   Genes: k141_104_23 or k141_14_76

42. Acyl CoA dehydrogenase  Phenylhexanoyl CoA
   FAD + Phenyl Hexanoyl CoA Phe C160CoA + 2 H+ ⇌ FADH2 + Phenyl hexa 2 enoyl CoA  (cytosol)
   Genes: k141_19_57

43. Fatty acid  CoA ligase  Phenyl heptanoate transport via vectoral Co A coupling
   ATP [cytosol] + CoA [cytosol] + H+ [periplasm] + 7 Phenylheptanoic acid [periplasm] → AMP [cytosol] + H+ [cytosol] + Phenyl Heptanoyl CoA Phe C70CoA [cytosol] + Diphosphate [cytosol]
   Genes: k141_104_23 or k141_14_76

44. Acyl CoA dehydrogenase  Phenylheptanoyl CoA
   FAD + Phenyl Heptanoyl CoA Phe C70CoA + 2 H+ ⇌ FADH2 + Phenyl hepta 2 enoyl CoA  (cytosol)
   Genes: k141_19_57

45. Fatty acid  CoA ligase  Phenyl octanoate transport via vectoral Co A coupling
   ATP [cytosol] + CoA [cytosol] + H+ [periplasm] + 8 Phenyloctanoic acid [periplasm] → AMP [cytosol] + H+ [cytosol] + Phenyl Octanoyl CoA Phe C80CoA [cytosol] + Diphosphate [cytosol]
   Genes: k141_104_23 or k141_14_76

46. Acyl CoA dehydrogenase  Phenyloctanoyl CoA
   FAD + Phenyl Octanoyl CoA Phe C80CoA + 2 H+ ⇌ FADH2 + Phenyl octa 2 enoyl CoA  (cytosol)
   Genes: k141_19_57

47. Fatty acid  CoA ligase  Phenyl nonanoate transport via vectoral Co A coupling
   ATP [cytosol] + CoA [cytosol] + H+ [periplasm] + 9 Phenylnonanoic acid [periplasm] → AMP [cytosol] + H+ [cytosol] + Phenyl nonanoyl CoA Phe C90CoA [cytosol] + Diphosphate [cytosol]
   Genes: k141_104_23 or k141_14_76

48. Acyl CoA dehydrogenase  Phenylnonanoyl CoA
   FAD + Phenyl nonanoyl CoA Phe C90CoA + 2 H+ ⇌ FADH2 + Phenyl nona 2 enoyl CoA  (cytosol)
   Genes: k141_19_57

49. 3 hydroxyacyl CoA dehydrogenase  3 oxo  11Z  octadecenyl CoA
   3 hydroxy 11Z octadecenyl CoA + NAD+ → 3 oxo 11Z octadecenyl CoA + H+ + NADH  (cytosol)
   Genes: k141_22_268

50. Acetyl CoA C acyltransferase  cis hexadec 9 enoyl CoA
   3 oxo 11Z octadecenyl CoA + CoA → Acetyl-CoA + Hexadecenoyl-CoA (n-C16:1CoA)  (cytosol)

51. 3 hydroxyacyl CoA dehydrogenase  3 oxo  7Z  tetradecenyl CoA
   S 3 hydroxy 7Z tetradecenyl CoA + NAD+ → 3 oxo 7Z tetradecenyl CoA + H+ + NADH  (cytosol)
   Genes: k141_22_268

52. 3 hydroxyacyl CoA dehydrogenase  3 oxo  5Z  dodedecenyl CoA
   S 3 hydroxy 5Z dodedecenyl CoA + NAD+ → 3 oxo 5Z dodedecenyl CoA + H+ + NADH  (cytosol)
   Genes: k141_22_268

53. 3 hydroxyacyl CoA dehydrogenase  3 oxo  5Z  tetradecenyl CoA
   3-hydroxy-(5Z)-dodecenoyl-CoA + NAD+ → 3 oxo 5Z tetradecenyl CoA + H+ + NADH  (cytosol)
   Genes: k141_22_268

54. 3 hydroxyacyl CoA dehydrogenase  3 oxo  5Z 8Z  tetradec dienyl CoA
   S 3 hydroxy 5Z 8Z tetradecedienyl CoA + NAD+ → 3 oxo 5Z 8Z tetradec dienyl CoA + H+ + NADH  (cytosol)
   Genes: k141_22_268

55. 3 hydroxyacyl CoA dehydrogenase  3 oxo  6Z  dodedecenyl CoA
   S 3 hydroxy 6Z dodedecenyl CoA + NAD+ → 3 oxo 6Z dodedecenyl CoA + H+ + NADH  (cytosol)
   Genes: k141_22_268

56. 3 hydroxyacyl CoA dehydrogenase  3 oxo  4Z  decenyl CoA
   3 Hydroxy 4Z decenoyl CoA + NAD+ → 3 oxo 4Z decenoyl CoA + H+ + NADH  (cytosol)
   Genes: k141_22_268

57. Malonyl-CoA Decarboxylase cytoplasmic, EC 4.1.1.9
   H+ + Malonyl CoA → Acetyl-CoA + CO2  (cytosol)
   Genes: k141_32_60 and k141_98_27
   Rhea 18781, 18782; KEGG R00233; MetaNetX MNXR101412

58. Fatty acid CoA thioesterase  nonanoate
   H2O + Nonanoyl CoA → CoA + H+ + Nonanoate  (cytosol)

59. Fatty acid  CoA ligase  nonanoic acid
   ATP + CoA + Nonanoate → AMP + Nonanoyl CoA + Diphosphate  (cytosol)
   Genes: k141_104_23